Phenylalanine metabolism in Escherichia coli DEC7E
Subsystem of AGORA2 Escherichia coli DEC7E, a genome-scale metabolic model of Escherichia coli DEC7E, version 2.01. It holds 34 reactions and 38 genes.

1. 3-hydroxycinnamate hydroxylase, EC 1.14.13.-
   3-hydroxycinnamic acid + H+ + NADH + O2 → 2,3-dihydroxicinnamic acid + H2O + NAD+  (cytosol)
   Genes: ECDEC7E_RS21005

2. 2,3-dihydroxycinnamate 1,2-dioxygenase, EC 1.13.11.16
   2,3-dihydroxicinnamic acid + O2 → H+ + 2-hydroxy-6-ketononatrienedioate  (cytosol)
   Genes: ECDEC7E_RS21000

3. 2-hydroxy-6-ketononotrienedioate hydrolase, EC 3.7.1.14
   H2O + 2-hydroxy-6-ketononatrienedioate → Fumarate + H+ + 2-Oxopent-4-enoate  (cytosol)
   Genes: ECDEC7E_RS20995

4. 2-oxopent-4-enoate hydratase, EC 4.2.1.80
   H2O + 2-Oxopent-4-enoate → 4-Hydroxy-2-oxopentanoate  (cytosol)
   Genes: ECDEC7E_RS20990 or WP_000160734.1

5. 4-hydroxy-2-oxopentanoate aldolase, EC 4.1.3.39
   4-Hydroxy-2-oxopentanoate → Acetaldehyde + Pyruvate  (cytosol)
   Genes: (ECDEC7E_RS20980 or WP_001013499.1) or (WP_001013499.1 or ECDEC7E_RS20980)

6. 3-(3-hydroxy-phenyl)propionate hydroxylase, EC 1.14.13.-
   3-(3-hydroxy-phenyl)propionate + H+ + NADH + O2 → 3-(2,3-Dihydroxyphenyl)propanoate + H2O + NAD+  (cytosol)
   Genes: ECDEC7E_RS21005

7. 2,3-dihydroxypheylpropionate 1,2-dioxygenase, EC 1.13.11.16
   3-(2,3-Dihydroxyphenyl)propanoate + O2 → H+ + 2-Hydroxy-6-oxonona-2,4-diene-1,9-dioate  (cytosol)
   Genes: ECDEC7E_RS21000

8. 2-hydroxy-6-ketonona-2,4-dienedioic acid hydrolase, EC 3.7.1.-
   H2O + 2-Hydroxy-6-oxonona-2,4-diene-1,9-dioate → H+ + 2-Oxopent-4-enoate + Succinate  (cytosol)
   Genes: ECDEC7E_RS20995

9. Cinnamate dioxygenase, EC 1.14.12.19, 1.14.12.-
   trans-Cinnamate + H+ + NADH + O2 → cis-3-(3-carboxyethenyl)-3,5-cyclohexadiene-1,2-diol + NAD+  (cytosol)
   Genes: ECDEC7E_RS10240 or ECDEC7E_RS10235

10. 2,3-dihydroxycinnamate dehydrogenase, EC 1.3.1.87
   cis-3-(3-carboxyethenyl)-3,5-cyclohexadiene-1,2-diol + NAD+ → 2,3-dihydroxicinnamic acid + H+ + NADH  (cytosol)
   Genes: ECDEC7E_RS10225

11. 3-deoxy-D-arabino-heptulosonate 7-phosphate synthetase, EC 4.1.2.15
   D-Erythrose 4-phosphate + H2O + Phosphoenolpyruvate → 2-Dehydro-3-deoxy-D-arabino-heptonate 7-phosphate + phosphate  (cytosol)
   Genes: unknown genes and (ECDEC7E_RS14435 or ECDEC7E_RS09940 or ECDEC7E_RS18290)

12. 3-dehydroquinate synthase, EC 4.2.3.4
   2-Dehydro-3-deoxy-D-arabino-heptonate 7-phosphate → 3-Dehydroquinate + phosphate  (cytosol)
   Genes: ECDEC7E_RS05935 or WP_000439850.1

13. 3-dehydroquinate dehydratase, irreversible, EC 4.2.1.10
   3-Dehydroquinate → 3-Dehydroshikimate + H2O  (cytosol)
   Genes: ECDEC7E_RS14495

14. shikimate dehydrogenase, EC 1.1.1.25
   3-Dehydroshikimate + H+ + NADPH ⇌ NADP+ + Shikimate  (cytosol)
   Genes: ECDEC7E_RS06465 or ECDEC7E_RS14500 or WP_000451239.1 or WP_000383469.1

15. shikimate:NAD+ 3-oxidoreductase
   NAD+ + Shikimate ⇌ 3-Dehydroshikimate + H+ + NADH  (cytosol)
   Genes: WP_000383469.1

16. shikimate kinase, EC 2.7.1.71
   ATP + Shikimate → ADP + H+ + Shikimate 5-phosphate  (cytosol)
   Genes: 868169.3.3722_1.peg

17. 3-phosphoshikimate 1-carboxyvinyltransferase, EC 2.5.1.19
   Phosphoenolpyruvate + Shikimate 5-phosphate ⇌ 5-O-(1-Carboxyvinyl)-3-phosphoshikimate + phosphate  (cytosol)
   Genes: 868169.3.868_6.peg

18. chorismate synthase, EC 4.2.3.5
   5-O-(1-Carboxyvinyl)-3-phosphoshikimate → chorismate + phosphate  (cytosol)
   Genes: 868169.3.2582_9.peg

19. chorismate mutase, EC 5.4.99.5
   chorismate → Prephenate  (cytosol)
   Genes: 868169.3.2846_10_13.peg or 868169.3.2847_10_23.peg

20. L-arogenate aminotransferase
   L-Arogenate + 2-Oxoglutarate ⇌ L-glutamate + Prephenate  (cytosol)
   Genes: ECDEC7E_RS07455 or WP_001297164.1

21. 3,4-Dihydroxy-L-phenylalanine:2-oxoglutarate aminotransferase
   2 L-dopa + 2 2-Oxoglutarate ⇌ 2 3-(4-hydroxyphenyl)pyruvate + 2 L-glutamate + O2  (cytosol)
   Genes: WP_000057147.1

22. Phenylalanine Transaminase, EC 2.6.1.1, 2.6.1.42, 2.6.1.5, 2.6.1.57, 2.6.1.58, 2.6.1.9
   2-Oxoglutarate + L-phenylalanine ⇌ L-glutamate + keto-phenylpyruvate  (cytosol)
   Genes: 868169.3.1487_21.peg or 868169.3.2263_20.peg or 868169.3.4517_16.peg or 868169.3.888_21.peg

23. L-arogenate:2-oxoglutarate aminotransferase, EC 2.6.1.57
   L-Arogenate + Oxaloacetate ⇌ L-aspartate + Prephenate  (cytosol)
   Genes: 868169.3.1487_21.peg or 868169.3.2263_20.peg or 868169.3.4517_16.peg or 868169.3.888_21.peg

24. prephenate dehydratase, EC 4.2.1.51
   H+ + Prephenate → CO2 + H2O + keto-phenylpyruvate  (cytosol)
   Genes: 868169.3.2846_10_13.peg

25. L-quinate:NADP+ 3-oxidoreductase
   NADP+ + Quinate ⇌ 3-Dehydroquinate + H+ + NADPH  (cytosol)
   Genes: WP_000383469.1

26. Quinate:NAD+ 5-oxidoreductase
   NAD+ + Quinate ⇌ 3-Dehydroquinate + H+ + NADH  (cytosol)
   Genes: WP_000383469.1

27. Melilotate 3-monooxygenase, EC 1.14.13.4
   H+ + Melilotate + NADH + O2 → 3-(2,3-Dihydroxyphenyl)propanoate + H2O + NAD+  (cytosol)
   Genes: ECDEC7E_RS21005

28. L-Phenylalanine Carboxy-Lyase, EC 4.1.1.28, 4.1.1.53
   H+ + L-phenylalanine → CO2 + 2-phenylethanamine  (cytosol)
   Genes: WP_001005579.1 or ECDEC7E_RS02855

29. Phenylpropanoate Dioxygenase, EC 1.14.12.19
   H+ + NADH + O2 + Phenylpropanoate → cis-3-(3-carboxyethyl)-3,5-cyclohexadiene-1,2-diol + NAD+  (cytosol)
   Genes: ECDEC7E_RS10240 or ECDEC7E_RS10235 or (ECDEC7E_RS10230 and ECDEC7E_RS10220)

30. 2,3-dihydroxyphenylpropionate dehydrogenase, EC 1.3.1.87
   cis-3-(3-carboxyethyl)-3,5-cyclohexadiene-1,2-diol + NAD+ → 3-(2,3-Dihydroxyphenyl)propanoate + H+ + NADH  (cytosol)
   Genes: ECDEC7E_RS10225

31. Phenylacetaldehyde:NAD+ Oxidoreductase Phenylalanine Metabolism Styrene Degradation, EC 1.2.1.5
   H2O + NAD+ + phenylacetaldehyde → 2 H+ + NADH + phenylacetate  (cytosol)
   Genes: ECDEC7E_RS16165

32. Phenylacetate Coenzyme A Ligase, EC 6.2.1.30
   ATP + CoA + phenylacetate → AMP + phenylacetyl-CoA(4-) + Diphosphate  (cytosol)
   Genes: ECDEC7E_RS16100

33. predicted multicomponent oxygenase/reductase subunit for phenylacetic acid degradation, EC 1.14.13.149
   H2O + O2 + phenylacetyl-CoA(4-) → cis-dihydrodiol derivative of phenylacetyl-CoA  (cytosol)

34. Beta-ketoadipyl-CoA thiolase, EC 2.3.1.16
   CoA + cis-dihydrodiol derivative of phenylacetyl-CoA + H2O → Acetyl-CoA + 3-hydroxyadipyl-CoA  (cytosol)

Genes: ECDEC7E_RS21005, 868169.3.2846_10_13.peg, 868169.3.2847_10_23.peg, 868169.3.2582_9.peg, ECDEC7E_RS10240, ECDEC7E_RS10235, ECDEC7E_RS14435, ECDEC7E_RS09940, ECDEC7E_RS18290, ECDEC7E_RS10225, ECDEC7E_RS21000, WP_000057147.1, ECDEC7E_RS05935, WP_000439850.1, ECDEC7E_RS14495, ECDEC7E_RS20995, ECDEC7E_RS20980, WP_001013499.1, ECDEC7E_RS07455, WP_001297164.1, 868169.3.1487_21.peg, 868169.3.2263_20.peg, 868169.3.4517_16.peg, 868169.3.888_21.peg, ECDEC7E_RS20990, WP_000160734.1, ECDEC7E_RS16100, WP_001005579.1, ECDEC7E_RS02855, ECDEC7E_RS10230, ECDEC7E_RS10220, 868169.3.868_6.peg, WP_000383469.1, ECDEC7E_RS06465, ECDEC7E_RS14500, WP_000451239.1, 868169.3.3722_1.peg, ECDEC7E_RS16165